AGORA2 Coprococcus nov ERR2221394: Aminosugar metabolism
Organism: Coprococcus nov ERR2221394
12 reactions and 11 genes.

1. N-Acetylglucosamine-6-Phosphate Deacetylase (AGDC), EC 3.5.1.25
   N-acetyl-D-glucosamine 6-phosphate(2-) + Water -> Acetate + D-Glucosamine 6-phosphate  (cytosol)
   Genes: ERR2221394.contigs.RAST.CDS.3129

2. Glucosamine-6-Phosphate Deaminase (G6PDA), EC 3.5.99.6
   D-Glucosamine 6-phosphate + Water -> D-Fructose 6-phosphate + Ammonium  (cytosol)
   Genes: ERR2221394.contigs.RAST.CDS.3128

3. Glutamine-Fructose-6-Phosphate Transaminase (GF6PTA), EC 2.6.1.16
   D-Fructose 6-phosphate + L-glutamine -> D-Glucosamine 6-phosphate + L-glutamate  (cytosol)
   Genes: ERR2221394.contigs.RAST.CDS.3365

4. Hexosaminidase (AHEXASE3), EC 3.2.1.52
   N,N-diacetylchitobiose + Water <-> 2 N-acetyl-D-glucosamine  (cytosol)
   Genes: ERR2221394.contigs.RAST.CDS.1781

5. UDP-N-Acetylglucosamine Diphosphorylase (UAGDP), EC 2.7.7.23
   N-Acetyl-D-glucosamine 1-phosphate + proton + UTP -> Diphosphate + UDP-N-acetyl-alpha-D-glucosamine(2-)  (cytosol)
   Genes: unknown gene and ERR2221394.contigs.RAST.CDS.1467

6. UDP-N-acetylglucosamine 2-epimerase (UAG2E), EC 5.1.3.14
   UDP-N-acetyl-alpha-D-glucosamine(2-) <-> UDP-N-acetyl-D-mannosamine  (cytosol)
   Genes: ERR2221394.contigs.RAST.CDS.2276

7. beta-1,4-N-acetylmannosaminyltransferase (UACMAMAT), EC 2.4.1.187
   UDP-N-acetyl-D-mannosamine + Undecaprenyl diphospho N-acetyl-glucosamine <-> N-Acetyl-beta-D-mannosaminyl-1,4-N-acetyl-D- glucosaminyldiphosphoundecaprenol + proton + UDP  (cytosol)

8. UDP-N-acetyl-D-glucosamine 2-epimerase (Hydrolysis) (UAG2EMA), EC 3.2.1.183, 5.1.3.14, 5.1.3.7
   Water + UDP-N-acetyl-alpha-D-glucosamine(2-) <-> N-acetyl-D-mannosamine + proton + UDP  (cytosol)
   Genes: ERR2221394.contigs.RAST.CDS.2276

9. N-Acetyl-D-Mannosamine Kinase (AMANK), EC 2.7.1.60
   N-acetyl-D-mannosamine + ATP -> N-acetyl-D-mannosamine 6-phosphate(2-) + ADP + proton  (cytosol)
   Genes: ERR2221394.contigs.RAST.CDS.2668

10. UDP-N-Acetylglucosamine 4-Epimerase (UAG4E), EC 5.1.3.7
   UDP-N-acetyl-alpha-D-glucosamine(2-) <-> UDP-N-acetyl-D-galactosamine(2-)  (cytosol)
   Genes: ERR2221394.contigs.RAST.CDS.2259 or ERR2221394.contigs.RAST.CDS.1769

11. UDP-N-acetylglucosamine 1-carboxyvinyltransferase (EC 2.5.1.7) (UAGCVT_r)
   Phosphoenolpyruvate + UDP-N-acetyl-alpha-D-glucosamine(2-) <-> hydrogenphosphate + UDP-N-acetyl-3-O-(1-carboxyvinyl)-D-glucosamine  (cytosol)
   Genes: ERR2221394.contigs.RAST.CDS.1785

12. UDPgalactopyranose mutase (UDPGALM), EC 5.4.99.9
   UDP-D-galactose(2-) -> UDP-D-galacto-1,4-furanose  (cytosol)
   Genes: ERR2221394.contigs.RAST.CDS.3377